Pathway: Biosynthesis of secondary metabolites - Paraburkholderia sabiae (part 2 of 3)
KEGG pathway psaa01110
Organism: Paraburkholderia sabiae (Prokaryotes > Bacteria > Betaproteobacteria > Paraburkholderia)
Derived from the reference map by orthology, which does not show that the pathway is active here.

## C5 isoprenoid biosynthesis, non-mevalonate pathway (module M00096, partly present)
(5) 2-Phospho-4-(cytidine 5'-diphospho)-2-C-methyl-D-erythritol <=> 2-C-Methyl-D-erythritol 2,4-cyclodiphosphate. 2-Phospho-4-(cytidine 5'-diphospho)-2-C-methyl-D-erythritol <=> 2-C-Methyl-D-erythritol 2,4-cyclodiphosphate + CMP (R05637, EC 4.6.1.12). Catalysed by 2-C-methyl-D-erythritol 2,4-cyclodiphosphate synthase: ispF (QEN71_22045).
(6) 2-C-Methyl-D-erythritol 2,4-cyclodiphosphate <=> 1-Hydroxy-2-methyl-2-butenyl 4-diphosphate. 2-C-Methyl-D-erythritol 2,4-cyclodiphosphate + 2 Reduced ferredoxin <=> 1-Hydroxy-2-methyl-2-butenyl 4-diphosphate + H2O + 2 Oxidized ferredoxin (R08689, EC 1.17.7.1). Catalysed by (E)-4-hydroxy-3-methylbut-2-enyl-diphosphate synthase: ispG (QEN71_05975). Alternatively: 1-Hydroxy-2-methyl-2-butenyl 4-diphosphate + H2O + Oxidized flavodoxin <=> 2-C-Methyl-D-erythritol 2,4-cyclodiphosphate + Reduced flavodoxin (R10859, EC 1.17.7.3). Catalysed by (E)-4-hydroxy-3-methylbut-2-enyl-diphosphate synthase: ispG.
(7) 1-Hydroxy-2-methyl-2-butenyl 4-diphosphate <=> Isopentenyl diphosphate. 1-Hydroxy-2-methyl-2-butenyl 4-diphosphate + 2 Reduced ferredoxin + 2 H+ <=> Isopentenyl diphosphate + 2 Oxidized ferredoxin + H2O (R05884, EC 1.17.7.4). Catalysed by 4-hydroxy-3-methylbut-2-en-1-yl diphosphate reductase: ispH (QEN71_03095), ispH (QEN71_16395).
(8) Isopentenyl diphosphate <=> Dimethylallyl diphosphate. Reaction R01123. No gene is listed for this step.

## Lysine biosynthesis, DAP aminotransferase pathway, aspartate => lysine (module M00527, partly present)
(1) L-Aspartate <=> 4-Phospho-L-aspartate. Reaction R00480 (QEN71_06150), as in step 1 of module M00018.
(2) 4-Phospho-L-aspartate <=> L-Aspartate 4-semialdehyde. Reaction R02291 (asd), as in step 2 of module M00018.
(3) L-Aspartate 4-semialdehyde <=> (2S,4S)-4-Hydroxy-2,3,4,5-tetrahydrodipicolinate. L-Aspartate 4-semialdehyde + Pyruvate <=> (2S,4S)-4-Hydroxy-2,3,4,5-tetrahydrodipicolinate + H2O (R10147, EC 4.3.3.7). Catalysed by 4-hydroxy-tetrahydrodipicolinate synthase: dapA (QEN71_05940), QEN71_11050, dapA (QEN71_20635), dapA (QEN71_30490), QEN71_34270, QEN71_35835, QEN71_35885, QEN71_39620, QEN71_41280.
(4) (2S,4S)-4-Hydroxy-2,3,4,5-tetrahydrodipicolinate <=> 2,3,4,5-Tetrahydrodipicolinate. 2,3,4,5-Tetrahydrodipicolinate + NAD+ + H2O <=> (2S,4S)-4-Hydroxy-2,3,4,5-tetrahydrodipicolinate + NADH + H+ (R04198, EC 1.17.1.8). Catalysed by 4-hydroxy-tetrahydrodipicolinate reductase: dapB (QEN71_26965). Alternatively: 2,3,4,5-Tetrahydrodipicolinate + NADP+ + H2O <=> (2S,4S)-4-Hydroxy-2,3,4,5-tetrahydrodipicolinate + NADPH + H+ (R04199, EC 1.17.1.8). Catalysed by 4-hydroxy-tetrahydrodipicolinate reductase: dapB.
(5) 2,3,4,5-Tetrahydrodipicolinate <=> LL-2,6-Diaminoheptanedioate. Reaction R07613. No gene is listed for this step.
(6) LL-2,6-Diaminoheptanedioate <=> meso-2,6-Diaminoheptanedioate (R02735, EC 5.1.1.7). Catalysed by diaminopimelate epimerase: dapF (QEN71_00365).
(7) meso-2,6-Diaminoheptanedioate <=> L-Lysine. meso-2,6-Diaminoheptanedioate <=> L-Lysine + CO2 (R00451, EC 4.1.1.20). Catalysed by diaminopimelate decarboxylase: lysA (QEN71_28075).

## Ornithine-ammonia cycle (module M00978, partly present)
(1) Ammonia <=> L-Glutamine. ATP + L-Glutamate + Ammonia <=> ADP + Orthophosphate + L-Glutamine (R00253, EC 6.3.1.2). Catalysed by glutamine synthetase: glnA (QEN71_05665), QEN71_09495, QEN71_12935, glnT (QEN71_33945), QEN71_42525.
(2) L-Glutamine <=> Carbamoyl phosphate. 2 ATP + L-Glutamine + HCO3- + H2O <=> 2 ADP + Orthophosphate + L-Glutamate + Carbamoyl phosphate (R00575, EC 6.3.5.5). Catalysed by carbamoyl-phosphate synthase large subunit: carB (QEN71_04780); carbamoyl-phosphate synthase small subunit: carA (QEN71_04775).
(3) Carbamoyl phosphate <=> L-Citrulline. Carbamoyl phosphate + L-Ornithine <=> Orthophosphate + L-Citrulline (R01398, EC 2.1.3.3). Catalysed by ornithine carbamoyltransferase: argF (QEN71_02785), QEN71_33035.
(4) L-Citrulline <=> N-(L-Arginino)succinate. ATP + L-Citrulline + L-Aspartate <=> AMP + Diphosphate + N-(L-Arginino)succinate (R01954, EC 6.3.4.5). Catalysed by argininosuccinate synthase: argG (QEN71_09235).
(5) N-(L-Arginino)succinate <=> L-Arginine. N-(L-Arginino)succinate <=> Fumarate + L-Arginine (R01086, EC 4.3.2.1). Catalysed by argininosuccinate lyase: argH (QEN71_24965), QEN71_39570.
(6) L-Arginine <=> CO2 + Ammonia. Reaction R13308. No gene is listed for this step.

## C10-C20 isoprenoid biosynthesis, bacteria (module M00364, partly present)
(1) Dimethylallyl diphosphate + Isopentenyl diphosphate <=> Geranyl diphosphate. Dimethylallyl diphosphate + Isopentenyl diphosphate <=> Diphosphate + Geranyl diphosphate (R01658, EC 2.5.1.1). Catalysed by farnesyl diphosphate synthase: QEN71_15235.
(2) Geranyl diphosphate + Isopentenyl diphosphate <=> trans,trans-Farnesyl diphosphate. Geranyl diphosphate + Isopentenyl diphosphate <=> Diphosphate + trans,trans-Farnesyl diphosphate (R02003, EC 2.5.1.10). Catalysed by farnesyl diphosphate synthase: QEN71_15235.
(3) trans,trans-Farnesyl diphosphate + Isopentenyl diphosphate <=> Geranylgeranyl diphosphate. Reaction R02061. No gene is listed for this step.

## Further reactions
  trans,trans-Farnesyl diphosphate <=> Presqualene diphosphate. 2 trans,trans-Farnesyl diphosphate <=> Diphosphate + Presqualene diphosphate (R00702, EC 2.5.1.21). Catalysed by farnesyl-diphosphate farnesyltransferase: QEN71_09695.
  Presqualene diphosphate <=> Squalene. Presqualene diphosphate + NADPH + H+ <=> Diphosphate + Squalene + NADP+ (R02872, EC 2.5.1.21). Catalysed by farnesyl-diphosphate farnesyltransferase: QEN71_09695.
  3-Oxo-OPC8-CoA <=> OPC6-CoA. OPC6-CoA + Acetyl-CoA <=> CoA + 3-Oxo-OPC8-CoA (R07891, EC 2.3.1.16). Catalysed by acetyl-CoA acyltransferase: QEN71_21875, QEN71_02070.
  3-Oxo-OPC6-CoA <=> OPC4-CoA. OPC4-CoA + Acetyl-CoA <=> CoA + 3-Oxo-OPC6-CoA (R07895, EC 2.3.1.16). Catalysed by acetyl-CoA acyltransferase: QEN71_21875, QEN71_02070.
  3-Oxo-OPC4-CoA <=> (+)-7-Isojasmonic acid CoA. (+)-7-Isojasmonic acid CoA + Acetyl-CoA <=> CoA + 3-Oxo-OPC4-CoA (R07899, EC 2.3.1.16). Catalysed by acetyl-CoA acyltransferase: QEN71_21875, QEN71_02070.
  Geranylgeranyl diphosphate <=> Prephytoene diphosphate. 2 Geranylgeranyl diphosphate <=> Diphosphate + Prephytoene diphosphate (R02065, EC 2.5.1.32). Catalysed by 15-cis-phytoene synthase: QEN71_22010.
  Prephytoene diphosphate <=> 15-cis-Phytoene. Prephytoene diphosphate <=> Diphosphate + 15-cis-Phytoene (R04218, EC 2.5.1.32). Catalysed by 15-cis-phytoene synthase: QEN71_22010.
  Acetyl-CoA <=> Acetoacetyl-CoA. 2 Acetyl-CoA <=> CoA + Acetoacetyl-CoA (R00238, EC 2.3.1.16, 2.3.1.9). Catalysed by acetyl-CoA C-acetyltransferase: QEN71_01125, QEN71_18320, QEN71_18725, QEN71_21875, QEN71_22170, QEN71_22195, QEN71_22965; acetyl-CoA acyltransferase: QEN71_21875, QEN71_02070.
  trans-Anhydromevalonate 5-phosphate <=> Isopentenyl phosphate. trans-Anhydromevalonate 5-phosphate <=> Isopentenyl phosphate + CO2 (R12895, EC 4.1.1.126). Catalysed by flavin prenyltransferase: QEN71_19525, QEN71_27680.
  Demethylmenaquinol <=> Menaquinol. Demethylmenaquinol + S-Adenosyl-L-methionine <=> Menaquinol + S-Adenosyl-L-homocysteine (R09736, EC 2.1.1.163). Catalysed by demethylmenaquinone methyltransferase / 2-methoxy-6-polyprenyl-1,4-benzoquinol methylase: ubiE.
  D-Fructose 6-phosphate <=> D-Mannose 6-phosphate. D-Mannose 6-phosphate <=> D-Fructose 6-phosphate (R00772, EC 5.3.1.8). Catalysed by mannose-1-phosphate guanylyltransferase / mannose-6-phosphate isomerase: QEN71_08480, QEN71_13795, QEN71_21745, QEN71_25455, QEN71_25605, QEN71_26375.
  D-Mannose 6-phosphate <=> D-Mannose 1-phosphate (R01818, EC 5.4.2.8). Catalysed by phosphomannomutase / phosphoglucomutase: QEN71_25410.
  D-Mannose 1-phosphate <=> GDP-mannose. GTP + D-Mannose 1-phosphate <=> Diphosphate + GDP-mannose (R00885, EC 2.7.7.13). Catalysed by mannose-1-phosphate guanylyltransferase / mannose-6-phosphate isomerase: QEN71_08480, QEN71_13795, QEN71_21745, QEN71_25455, QEN71_25605, QEN71_26375.
  L-Galactose <=> L-Galactono-1,4-lactone. L-Galactose + NAD+ <=> L-Galactono-1,4-lactone + NADH + H+ (R07675, EC 1.1.1.122). Catalysed by D-threo-aldose 1-dehydrogenase: QEN71_11425, QEN71_17235, QEN71_36100, QEN71_38945.
  Uroporphyrinogen III <=> Precorrin 2. 2 S-Adenosyl-L-methionine + Uroporphyrinogen III <=> 2 S-Adenosyl-L-homocysteine + Precorrin 2 (R03194, EC 2.1.1.107). Catalysed by uroporphyrin-III C-methyltransferase: cobA (QEN71_08705), cobA (QEN71_13600), cobA (QEN71_25225); uroporphyrinogen III methyltransferase / synthase: hemDX.
  Anthranilate <=> Anthraniloyl-CoA. ATP + Anthranilate + CoA <=> AMP + Diphosphate + Anthraniloyl-CoA (R00982, EC 6.2.1.32). Catalysed by 2-aminobenzoate-CoA ligase: QEN71_16080.
  Anthraniloyl-CoA <=> 2-Methylquinolin-4-ol. Anthraniloyl-CoA + 2 Malonyl-CoA <=> 2-Methylquinolin-4-ol + 3 CO2 + 3 CoA (R12049, EC 2.3.1.-). Catalysed by acyl carrier protein: QEN71_03810, QEN71_03815, acpP (QEN71_04560).
  Indoleglycerol phosphate <=> Indole. Indoleglycerol phosphate <=> Indole + D-Glyceraldehyde 3-phosphate (R02340, EC 4.2.1.20). Catalysed by tryptophan synthase alpha chain: trpA; tryptophan synthase beta chain: trpB.
  L-Methionine <=> S-Adenosyl-L-methionine. Orthophosphate + Diphosphate + S-Adenosyl-L-methionine <=> ATP + L-Methionine + H2O (R00177, EC 2.5.1.6). Catalysed by S-adenosylmethionine synthetase: metK (QEN71_00375).
  L-4-Hydroxyphenylglycine + L-Arginine + L-Serine <=> Nocardicin G. 5 ATP + 3 L-4-Hydroxyphenylglycine + L-Arginine + L-Serine + H2O <=> 5 AMP + 5 Diphosphate + Nocardicin G + L-4-Hydroxyphenylglycyl-L-arginine (R10880). Catalysed by MbtH protein: QEN71_15835.
  Phosphoenolpyruvate <=> 3-Phosphonopyruvate (R00661, EC 5.4.2.9). Catalysed by phosphoenolpyruvate phosphomutase: aepX (QEN71_14455).
  3-Phosphonopyruvate <=> Phosphonoacetaldehyde. 3-Phosphonopyruvate <=> Phosphonoacetaldehyde + CO2 (R04053, EC 4.1.1.82). Catalysed by phosphonopyruvate decarboxylase: aepY (QEN71_14450).
  N6-Hydroxy-L-lysine <=> N6-Acetyl-N6-hydroxy-L-lysine. Acetyl-CoA + N6-Hydroxy-L-lysine <=> CoA + N6-Acetyl-N6-hydroxy-L-lysine (R03168, EC 2.3.1.102). Catalysed by acetyl CoA:N6-hydroxylysine acetyl transferase: QEN71_15775, QEN71_15790.
  Prephenate <=> L-Arogenate. Oxaloacetate + L-Arogenate <=> L-Aspartate + Prephenate (R01731, EC 2.6.1.57). Catalysed by aromatic-amino-acid transaminase: QEN71_09725, QEN71_23870.
  L-Arogenate <=> L-Phenylalanine. L-Arogenate <=> L-Phenylalanine + H2O + CO2 (R00691, EC 4.2.1.51, 4.2.1.91). Catalysed by cyclohexadienyl dehydratase: QEN71_29265; chorismate mutase / prephenate dehydratase: pheA.
  3-Dehydroshikimate <=> 3,4-Dihydroxybenzoate. 3-Dehydroshikimate <=> 3,4-Dihydroxybenzoate + H2O (R01627, EC 4.2.1.118). Catalysed by 3-dehydroshikimate dehydratase: QEN71_21615.
  L-Glutamate + L-Cysteine => gamma-L-Glutamyl-L-cysteine. ATP + L-Glutamate + L-Cysteine <=> ADP + Orthophosphate + gamma-L-Glutamyl-L-cysteine (R00894, EC 6.3.2.2). Catalysed by glutamate---cysteine ligase: gshA (QEN71_01410), gshA (QEN71_29595).
  L-Histidine => Hercynine. L-Histidine + 3 S-Adenosyl-L-methionine + H+ <=> Hercynine + 3 S-Adenosyl-L-homocysteine (R01169, EC 2.1.1.44). Catalysed by L-histidine Nalpha-methyltransferase: egtD (QEN71_16365).
  trans,trans-Farnesyl diphosphate <=> di-trans,poly-cis-Undecaprenyl diphosphate. trans,trans-Farnesyl diphosphate + 8 Isopentenyl diphosphate <=> di-trans,poly-cis-Undecaprenyl diphosphate + 8 Diphosphate (R06447, EC 2.5.1.31). Catalysed by undecaprenyl diphosphate synthase: uppS (QEN71_06440).
  trans,trans-Farnesyl diphosphate <=> all-trans-Octaprenyl diphosphate. trans,trans-Farnesyl diphosphate + 5 Isopentenyl diphosphate <=> all-trans-Octaprenyl diphosphate + 5 Diphosphate (R09248, EC 2.5.1.90). Catalysed by octaprenyl-diphosphate synthase: QEN71_27285.
  S-Farnesyl protein <=> Protein C-terminal S-farnesyl-L-cysteine. S-Farnesyl protein + H2O <=> Protein C-terminal S-farnesyl-L-cysteine + Peptide (R09845, EC 3.4.24.84). Catalysed by STE24 endopeptidase: QEN71_04250.
  Acyl-carrier protein + Malonyl-CoA <=> Malonyl-[acyl-carrier protein]. Malonyl-CoA + Acyl-carrier protein <=> CoA + Malonyl-[acyl-carrier protein] (R01626, EC 2.3.1.39). Catalysed by [acyl-carrier-protein] S-malonyltransferase: fabD (QEN71_04550).
  Acetyl-CoA <=> Malonyl-CoA. ATP + Acetyl-CoA + HCO3- <=> ADP + Orthophosphate + Malonyl-CoA (R00742, EC 6.4.1.2). Catalysed by acetyl-CoA carboxylase, biotin carboxylase subunit: accC (QEN71_27165), accC (QEN71_41205); acetyl-CoA carboxylase carboxyl transferase subunit alpha: QEN71_06140; acetyl-CoA carboxylase carboxyl transferase subunit beta: accD (QEN71_17660); acetyl-CoA carboxylase biotin carboxyl carrier protein: accB (QEN71_27160), accB (QEN71_41200).
  Acetaldehyde <=> Acetate. Acetaldehyde + NAD+ + H2O <=> Acetate + NADH + H+ (R00710, EC 1.2.1.3). Catalysed by aldehyde dehydrogenase (NAD+): QEN71_07095, QEN71_13660, QEN71_20190, QEN71_20435, QEN71_21065, QEN71_23575, QEN71_24920, QEN71_31875, QEN71_31960, QEN71_37075, QEN71_38170, QEN71_42020.
  Acetate <=> Acetyl-CoA. ATP + Acetate + CoA <=> AMP + Diphosphate + Acetyl-CoA (R00235, EC 6.2.1.1). Catalysed by acetyl-CoA synthetase: QEN71_12400, QEN71_23705, acs (QEN71_23760).
  Propanoyl-CoA + Acetyl-CoA <=> 2-Methylacetoacetyl-CoA. Propanoyl-CoA + Acetyl-CoA <=> CoA + 2-Methylacetoacetyl-CoA (R00927, EC 2.3.1.16). Catalysed by acetyl-CoA acyltransferase: QEN71_21875, QEN71_02070.
  cis-beta-D-Glucosyl-2-hydroxycinnamate <=> cis-2-Hydroxycinnamate. cis-beta-D-Glucosyl-2-hydroxycinnamate + H2O <=> cis-2-Hydroxycinnamate + D-Glucose (R04998, EC 3.2.1.21). Catalysed by beta-glucosidase: QEN71_09800.
  Acetaldehyde <=> Acetate. Acetaldehyde + NADP+ + H2O <=> Acetate + NADPH + H+ (R00711, EC 1.2.1.-). Catalysed by aldehyde dehydrogenase: QEN71_00050.
  Malonyl-CoA <=> Dodecanoyl-[acyl-carrier protein]. Malonyl-CoA + Acetyl-CoA <=> Dodecanoyl-[acyl-carrier protein] (R11671). Catalysed by 3-oxoacyl-[acyl-carrier protein] reductase: QEN71_01840, QEN71_03865, fabG (QEN71_04555), QEN71_07495, QEN71_10120, QEN71_19315, QEN71_22955, QEN71_24380, QEN71_24925, QEN71_33385, QEN71_34440, QEN71_36900, QEN71_38550; enoyl-[acyl-carrier protein] reductase I: fabI (QEN71_06165), fabI (QEN71_13540); [acyl-carrier-protein] S-malonyltransferase: fabD.
  4-Hydroxybenzoyl-CoA <=> 4-Hydroxybenzoate. 4-Hydroxybenzoyl-CoA + H2O <=> 4-Hydroxybenzoate + CoA (R01301, EC 3.1.2.23). Catalysed by 4-hydroxybenzoyl-CoA thioesterase: QEN71_16070.
  Phosphoenolpyruvate + Glycerone <=> Pyruvate + Glycerone phosphate (R01012, EC 2.7.1.121). Catalysed by phosphoenolpyruvate---glycerone phosphotransferase subunit DhaK: dhaK (QEN71_09440), QEN71_36040.
  Pyruvate <=> Phosphoenolpyruvate. ATP + Pyruvate + H2O <=> AMP + Phosphoenolpyruvate + Orthophosphate (R00199, EC 2.7.9.2). Catalysed by pyruvate, water dikinase: ppsA (QEN71_06505).
  Pyruvate <=> Phosphoenolpyruvate. ATP + Pyruvate <=> ADP + Phosphoenolpyruvate (R00200, EC 2.7.1.40). Catalysed by pyruvate kinase: pyk (QEN71_02430), pyk (QEN71_12195), pyk (QEN71_41430).
  Pyruvate <=> Acetyl-CoA. Pyruvate + CoA + NAD+ <=> Acetyl-CoA + CO2 + NADH + H+ (R00209, EC 1.2.1.104). Catalysed by pyruvate dehydrogenase E1 component: aceE (QEN71_05725), mdeB (QEN71_23695), mdeB (QEN71_40215); dihydrolipoyl dehydrogenase: lpdA, QEN71_10420; pyruvate dehydrogenase E2 component (dihydrolipoyllysine-residue acetyltransferase): aceF (QEN71_05730), QEN71_14125, aceF (QEN71_40205).
  Oxaloacetate <=> Phosphoenolpyruvate. GTP + Oxaloacetate <=> GDP + Phosphoenolpyruvate + CO2 (R00431, EC 4.1.1.32). Catalysed by phosphoenolpyruvate carboxykinase (GTP): QEN71_00130.
  Oxaloacetate <=> Phosphoenolpyruvate. ITP + Oxaloacetate <=> IDP + Phosphoenolpyruvate + CO2 (R00726, EC 4.1.1.32). Catalysed by phosphoenolpyruvate carboxykinase (GTP): QEN71_00130.
  4-Coumarate <=> 4-Hydroxystyrene. 4-Coumarate <=> 4-Hydroxystyrene + CO2 (R02952, EC 4.1.1.102). Catalysed by flavin prenyltransferase: QEN71_19525, QEN71_27680.
  Feruloyl-CoA <=> 4-Hydroxy-3-methoxyphenyl-beta-hydroxypropanoyl-CoA. Feruloyl-CoA + H2O <=> 4-Hydroxy-3-methoxyphenyl-beta-hydroxypropanoyl-CoA (R05772, EC 4.1.2.61). Catalysed by feruloyl-CoA hydratase/lyase: QEN71_19415.
  4-Hydroxy-3-methoxyphenyl-beta-hydroxypropanoyl-CoA <=> 4-Hydroxy-3-methoxy-benzaldehyde. 4-Hydroxy-3-methoxyphenyl-beta-hydroxypropanoyl-CoA <=> 4-Hydroxy-3-methoxy-benzaldehyde + Acetyl-CoA (R05773, EC 4.1.2.61). Catalysed by feruloyl-CoA hydratase/lyase: QEN71_19415.
  Sinapyl alcohol <=> Syringyl lignin (R03919, EC 1.11.1.21). Catalysed by catalase-peroxidase: katG (QEN71_29735).
  L-Tyrosine <=> 3-(4-Hydroxyphenyl)pyruvate. L-Tyrosine + 2-Oxoglutarate <=> 3-(4-Hydroxyphenyl)pyruvate + L-Glutamate (R00734, EC 2.6.1.57, 2.6.1.9). Catalysed by histidinol-phosphate aminotransferase: hisC; aromatic-amino-acid transaminase: QEN71_09725, QEN71_23870.
  Coniferyl alcohol <=> Guaiacyl lignin (R02596, EC 1.11.1.21). Catalysed by catalase-peroxidase: katG.
  4-Coumaryl alcohol <=> p-Hydroxyphenyl lignin (R04007, EC 1.11.1.21). Catalysed by catalase-peroxidase: katG.
  Dimethylallyl diphosphate <=> tRNA containing 6-isopentenyladenosine. Dimethylallyl diphosphate + tRNA adenine <=> Diphosphate + tRNA containing 6-isopentenyladenosine (R01122, EC 2.5.1.75). Catalysed by tRNA dimethylallyltransferase: miaA (QEN71_26435).
  Dimethylallyl diphosphate <=> 1-Hydroxy-2-methyl-2-butenyl 4-diphosphate. Dimethylallyl diphosphate + 2 Oxidized ferredoxin + H2O <=> 1-Hydroxy-2-methyl-2-butenyl 4-diphosphate + 2 Reduced ferredoxin + 2 H+ (R08210, EC 1.17.7.4). Catalysed by 4-hydroxy-3-methylbut-2-en-1-yl diphosphate reductase: ispH.
  Menaquinone <=> Menaquinol. Menaquinone + H+ + NADH <=> Menaquinol + NAD+ (R02964, EC 1.6.5.2). Catalysed by NAD(P)H dehydrogenase (quinone): QEN71_39545; NAD(P)H dehydrogenase (quinone): wrbA (QEN71_05180), wrbA (QEN71_13445), QEN71_28475.
  Phylloquinol <=> Phylloquinone. Phylloquinone + NADH + H+ <=> Phylloquinol + NAD+ (R03816, EC 1.6.5.2). Catalysed by NAD(P)H dehydrogenase (quinone): QEN71_39545; NAD(P)H dehydrogenase (quinone): wrbA, QEN71_28475.
  Diacetyl <=> (S)-Acetoin. Diacetyl + NADH + H+ <=> (S)-Acetoin + NAD+ (R09078, EC 1.1.1.304). Catalysed by meso-butanediol dehydrogenase / (S,S)-butanediol dehydrogenase / diacetyl reductase: QEN71_33450.
  L-Valine <=> 3-Methyl-2-oxobutanoic acid. L-Valine + Pyruvate <=> 3-Methyl-2-oxobutanoic acid + L-Alanine (R01215, EC 2.6.1.66). Catalysed by alanine-synthesizing transaminase: QEN71_22405.
  L-Valine <=> 3-Methyl-2-oxobutanoic acid. L-Valine + H2O + NAD+ <=> 3-Methyl-2-oxobutanoic acid + Ammonia + NADH + H+ (R01434, EC 1.4.1.9). Catalysed by leucine dehydrogenase: QEN71_15260.
  L-Isoleucine <=> (S)-3-Methyl-2-oxopentanoic acid. L-Isoleucine + NAD+ + H2O <=> (S)-3-Methyl-2-oxopentanoic acid + Ammonia + NADH + H+ (R02196, EC 1.4.1.9). Catalysed by leucine dehydrogenase: QEN71_15260.
  2-Oxoglutarate <=> Succinyl-CoA. 2-Oxoglutarate + CoA + NAD+ <=> Succinyl-CoA + CO2 + NADH + H+ (R08549, EC 1.2.1.105). Catalysed by 2-oxoglutarate dehydrogenase E1 component: QEN71_23055, QEN71_38235; dihydrolipoyl dehydrogenase: lpdA, QEN71_10420; 2-oxoglutarate dehydrogenase E2 component (dihydrolipoamide succinyltransferase): odhB (QEN71_23050).
  L-Glutamate <=> 2-Oxoglutarate. 2 L-Glutamate + NADP+ <=> L-Glutamine + 2-Oxoglutarate + NADPH + H+ (R00114, EC 1.4.1.13). Catalysed by glutamate synthase (NADPH) large chain: QEN71_28005; glutamate synthase (NADPH) small chain: QEN71_28000.
  L-Glutamate <=> L-Glutamyl 5-phosphate. ATP + L-Glutamate <=> ADP + L-Glutamyl 5-phosphate (R00239, EC 2.7.2.11). Catalysed by glutamate 5-kinase: proB (QEN71_27265).
  L-Glutamate <=> N-Acetyl-L-glutamate. Acetyl-CoA + L-Glutamate <=> CoA + N-Acetyl-L-glutamate (R00259, EC 2.3.1.1). Catalysed by glutamate N-acetyltransferase / amino-acid N-acetyltransferase: argJ (QEN71_27340); amino-acid N-acetyltransferase: argA (QEN71_05620).
  N-Acetyl-L-glutamate <=> N-Acetyl-L-glutamate 5-phosphate. ATP + N-Acetyl-L-glutamate <=> ADP + N-Acetyl-L-glutamate 5-phosphate (R02649, EC 2.7.2.8). Catalysed by acetylglutamate kinase: argB (QEN71_00305).
  L-Glutamate + L-Aspartate 4-semialdehyde <=> 2-Oxoglutarate + L-2,4-Diaminobutanoate (R06977, EC 2.6.1.76). Catalysed by diaminobutyrate-2-oxoglutarate transaminase: ectB (QEN71_42600).
  Uroporphyrinogen I <=> Coproporphyrinogen I. Uroporphyrinogen I <=> Coproporphyrinogen I + 4 CO2 (R04972, EC 4.1.1.37). Catalysed by uroporphyrinogen decarboxylase: hemE.
  Protoporphyrin <=> Magnesium protoporphyrin. ATP + Protoporphyrin + Magnesium cation + H2O <=> ADP + Orthophosphate + Magnesium protoporphyrin + 2 H+ (R03877, EC 6.6.1.1). Catalysed by magnesium chelatase subunit I: QEN71_08720.
  Heme <=> Heme O. Heme + H2O + trans,trans-Farnesyl diphosphate <=> Heme O + Diphosphate (R07411, EC 2.5.1.141). Catalysed by heme o synthase: cyoE (QEN71_01545).
  Heme O <=> Heme A. Heme O + H2O + 2 Acceptor <=> Heme A + 2 Reduced acceptor (R07412, EC 1.17.99.9). Catalysed by heme a synthase: QEN71_01540.
  Heme <=> Biliverdin-IX-delta. Heme + 3 Reduced acceptor + 3 Oxygen <=> Biliverdin-IX-delta + CO + Fe2+ + 3 Acceptor + 3 H2O (R11816, EC 1.14.99.58). Catalysed by heme oxygenase (biliverdin-IX-beta and delta-forming): QEN71_00620.
  3-Phospho-D-glycerate <=> 3-Phospho-D-glyceroyl phosphate. ATP + 3-Phospho-D-glycerate <=> ADP + 3-Phospho-D-glyceroyl phosphate (R01512, EC 2.7.2.3). Catalysed by phosphoglycerate kinase: QEN71_02425.
  3-Phospho-D-glycerate <=> 3-Phosphonooxypyruvate. 3-Phospho-D-glycerate + NAD+ <=> 3-Phosphonooxypyruvate + NADH + H+ (R01513, EC 1.1.1.95). Catalysed by D-3-phosphoglycerate dehydrogenase / 2-oxoglutarate reductase: QEN71_00125, QEN71_12095.
  L-Serine <=> Pyruvate. L-Serine <=> Pyruvate + Ammonia (R00220, EC 4.3.1.17, 4.3.1.19). Catalysed by L-serine dehydratase: QEN71_08035, QEN71_29220; threonine dehydratase: ilvA (QEN71_01985), eutB (QEN71_14710), QEN71_22070; L-serine/L-threonine ammonia-lyase: QEN71_09705.
  L-Serine <=> O-Phospho-L-serine. O-Phospho-L-serine + H2O <=> L-Serine + Orthophosphate (R00582, EC 3.1.3.3). Catalysed by phosphoserine phosphatase: serB (QEN71_22155).
  O-Phospho-L-serine <=> 3-Phosphonooxypyruvate. O-Phospho-L-serine + 2-Oxoglutarate <=> 3-Phosphonooxypyruvate + L-Glutamate (R04173, EC 2.6.1.52). Catalysed by phosphoserine aminotransferase: serC (QEN71_04065).
  L-Cystathionine <=> L-Homocysteine. L-Cystathionine + H2O <=> L-Homocysteine + Ammonia + Pyruvate (R01286, EC 4.4.1.13). Catalysed by cysteine-S-conjugate beta-lyase: QEN71_22160.
  L-Homocysteine <=> L-Methionine. 5-Methyltetrahydrofolate + L-Homocysteine <=> Tetrahydrofolate + L-Methionine (R00946, EC 2.1.1.13). Catalysed by 5-methyltetrahydrofolate--homocysteine methyltransferase: metH (QEN71_01190), QEN71_01195.
  2-(2'-Methylthio)ethylmalic acid <=> 3-(2'-Methylthio)ethylmalic acid (R08620, EC 4.2.1.170). Catalysed by 3-isopropylmalate/(R)-2-methylmalate dehydratase large subunit: leuC, QEN71_39725.
  2-Oxo-5-methylthiopentanoic acid <=> Homomethionine. 2-Oxo-5-methylthiopentanoic acid + L-Amino acid <=> Homomethionine + 2-Oxo acid (R08622, EC 2.6.1.-). Catalysed by branched-chain amino acid aminotransferase: QEN71_02410.
  L-Homocysteine <=> L-Methionine. 5-Methyltetrahydropteroyltri-L-glutamate + L-Homocysteine <=> Tetrahydropteroyltri-L-glutamate + L-Methionine (R04405, EC 2.1.1.14). Catalysed by 5-methyltetrahydropteroyltriglutamate--homocysteine methyltransferase: metE (QEN71_19720).
  D-Glycerate <=> 2-Phospho-D-glycerate. D-Glycerate + ATP <=> 2-Phospho-D-glycerate + ADP (R08572, EC 2.7.1.165). Catalysed by glycerate 2-kinase: QEN71_12190, QEN71_21990.
  2-Phospho-D-glycerate <=> Phosphoenolpyruvate. 2-Phospho-D-glycerate <=> Phosphoenolpyruvate + H2O (R00658, EC 4.2.1.11). Catalysed by enolase 1/2/3: eno (QEN71_05880), eno (QEN71_41500).
  2-Phospho-D-glycerate <=> 3-Phospho-D-glycerate (R01518, EC 5.4.2.11). Catalysed by 2,3-bisphosphoglycerate-dependent phosphoglycerate mutase: gpmA (QEN71_01445); 2,3-bisphosphoglycerate-dependent phosphoglycerate mutase: QEN71_26800.
  Ammonia <=> Carbamoyl phosphate. ATP + Ammonia + HCO3- <=> ADP + Carbamoyl phosphate + H2O (R00150, EC 2.7.2.2). Catalysed by carbamate kinase: arcC (QEN71_33040).
  Ammonia <=> L-Glutamine. L-Glutamine + H2O <=> L-Glutamate + Ammonia (R00256, EC 3.5.1.2, 6.3.5.5). Catalysed by glutaminase: QEN71_37210; carbamoyl-phosphate synthase large subunit: carB; carbamoyl-phosphate synthase small subunit: carA.
  L-Proline <=> (S)-1-Pyrroline-5-carboxylate. L-Proline + NAD+ <=> (S)-1-Pyrroline-5-carboxylate + NADH + H+ (R01248, EC 1.5.1.2). Catalysed by pyrroline-5-carboxylate reductase: proC (QEN71_26595), QEN71_36460.
  L-Proline <=> (S)-1-Pyrroline-5-carboxylate. L-Proline + NADP+ <=> (S)-1-Pyrroline-5-carboxylate + NADPH + H+ (R01251, EC 1.5.1.2). Catalysed by pyrroline-5-carboxylate reductase: proC, QEN71_36460.
  L-Proline <=> (S)-1-Pyrroline-5-carboxylate. L-Proline + Quinone <=> (S)-1-Pyrroline-5-carboxylate + Hydroquinone (R01253, EC 1.5.5.2). Catalysed by proline dehydrogenase: QEN71_34670; RHH-type transcriptional regulator, proline utilization regulon repressor / proline dehydrogenase / delta 1-pyrroline-5-carboxylate dehydrogenase: putA (QEN71_29235), putA (QEN71_36420).
  ATP + Glycerol <=> ADP + sn-Glycerol 3-phosphate (R00847, EC 2.7.1.30). Catalysed by glycerol kinase: glpK (QEN71_02230).
  Links 1-Acylglycerol and Glycerol. 1-Acylglycerol + H2O <=> Glycerol + Fatty acid (R01351, EC 3.1.1.23). Catalysed by acylglycerol lipase: QEN71_04155.
  Links D-Glyceraldehyde and D-Glycerate. D-Glyceraldehyde + NAD+ + H2O <=> D-Glycerate + NADH + H+ (R01752, EC 1.2.1.3). Catalysed by aldehyde dehydrogenase (NAD+): QEN71_07095, QEN71_13660, QEN71_20190, QEN71_20435, QEN71_21065, QEN71_23575, QEN71_24920, QEN71_31875, QEN71_31960, QEN71_37075, QEN71_38170, QEN71_42020.
  Phosphatidate <=> CDP-diacylglycerol. CDP-diacylglycerol + H2O <=> CMP + Phosphatidate (R01797, EC 3.6.1.26). Catalysed by CDP-diacylglycerol pyrophosphatase: QEN71_12700.
  CDP-diacylglycerol <=> Phosphatidylserine. CDP-diacylglycerol + L-Serine <=> CMP + Phosphatidylserine (R01800, EC 2.7.8.8). Catalysed by CDP-diacylglycerol---serine O-phosphatidyltransferase: pssA (QEN71_24200), QEN71_32615.
  Phosphatidylserine <=> Phosphatidylethanolamine. Phosphatidylserine <=> Phosphatidylethanolamine + CO2 (R02055, EC 4.1.1.65). Catalysed by phosphatidylserine decarboxylase: QEN71_19030, QEN71_24205.
  Phosphatidylethanolamine <=> Phosphatidate. Phosphatidylethanolamine + H2O <=> Ethanolamine + Phosphatidate (R02051, EC 3.1.4.4). Catalysed by phospholipase D1/2: QEN71_09915.
  Phosphatidate <=> CDP-diacylglycerol. CTP + Phosphatidate <=> Diphosphate + CDP-diacylglycerol (R01799, EC 2.7.7.41). Catalysed by phosphatidate cytidylyltransferase: QEN71_06445.
  Phosphatidylcholine <=> Phosphatidate. Phosphatidylcholine + H2O <=> Phosphatidate + Choline (R01310, EC 3.1.4.4). Catalysed by phospholipase D1/2: QEN71_09915.
  Phosphatidate <=> 1-Acyl-sn-glycerol 3-phosphate. Phosphatidate + CoA <=> 1-Acyl-sn-glycerol 3-phosphate + Acyl-CoA (R02241, EC 2.3.1.51). Catalysed by 1-acyl-sn-glycerol-3-phosphate acyltransferase: QEN71_02150, QEN71_25765, QEN71_30355.
  Phosphatidylcholine <=> 1,2-Diacyl-sn-glycerol. Phosphatidylcholine + H2O <=> 1,2-Diacyl-sn-glycerol + Choline phosphate (R01312, EC 3.1.4.3). Catalysed by phospholipase C: QEN71_05340, QEN71_09060, QEN71_10530, QEN71_14110, QEN71_15115, QEN71_31760, QEN71_35385, QEN71_42940.
  1,2-Diacyl-sn-glycerol <=> Phosphatidate. ATP + 1,2-Diacyl-sn-glycerol <=> ADP + Phosphatidate (R02240, EC 2.7.1.107). Catalysed by diacylglycerol kinase (ATP): QEN71_24275.
  Phosphatidylethanolamine <=> 1,2-Diacyl-sn-glycerol. Phosphatidylethanolamine + H2O <=> 1,2-Diacyl-sn-glycerol + Ethanolamine phosphate (R02052, EC 3.1.4.3). Catalysed by phospholipase C: QEN71_05340, QEN71_09060, QEN71_10530, QEN71_14110, QEN71_15115, QEN71_31760, QEN71_35385, QEN71_42940.
  ADP <=> ATP. ATP + NDP <=> ADP + Nucleoside triphosphate (R00331, EC 2.7.4.6). Catalysed by nucleoside-diphosphate kinase: ndk (QEN71_05960).
  L-Ornithine <=> L-Glutamate 5-semialdehyde. L-Ornithine + 2-Oxoglutarate <=> L-Glutamate 5-semialdehyde + L-Glutamate (R00667, EC 2.6.1.13). Catalysed by ornithine--oxo-acid transaminase: QEN71_21525.
  L-Glutamate 5-semialdehyde <=> L-Glutamyl 5-phosphate. L-Glutamate 5-semialdehyde + Orthophosphate + NADP+ <=> L-Glutamyl 5-phosphate + NADPH + H+ (R03313, EC 1.2.1.41). Catalysed by glutamate-5-semialdehyde dehydrogenase: QEN71_26935.
